Path2Models BMID000000141200: Tropane, piperidine and pyridine alkaloid biosynthesis
Organism: Methanosarcina barkeri (strain Fusaro / DSM 804)
3 reactions and 5 genes.
The model assigns no subsystems; reactions are grouped by the KEGG pathway of their KEGG reaction, so a group may be only a fragment of its pathway. Arrows are two-way because the pipeline did not curate directions.

1. L-Phenylalanine:2-oxoglutarate aminotransferase (MNXR32168_i), EC 2.6.1.1, 2.6.1.24, 2.6.1.42, 2.6.1.5, 2.6.1.57, 2.6.1.58, 2.6.1.60, 2.6.1.7, 2.6.1.9
   2-oxoglutarate + L-phenylalanine ⇌ keto-phenylpyruvate + L-glutamate  (intracellular)
   Genes: Mbar_A0872 or Mbar_A1546 or Mbar_A2083 or Mbar_A3133

2. L-phenylalanine:pyruvate aminotransferase (MNXR8072_i), EC 2.6.1.58
   pyruvate + L-phenylalanine ⇌ keto-phenylpyruvate + L-alanine zwitterion  (intracellular)
   Genes: Mbar_A0872 or Mbar_A1546 or Mbar_A2083 or Mbar_A3133

3. putrescine:putrescine 4-aminobutyltransferase (ammonia-forming) (MNXR3050_i), EC 2.5.1.44
   NH4(+) + sym-homospermidinium(3+) ⇌ 2 putrescine  (intracellular)
   Genes: Mbar_A2685